Metabolic pathways - Winslowiella toletana (part 4 of 9)
KEGG pathway eto01100
Organism: Winslowiella toletana (Prokaryotes > Bacteria > Enterobacteria > Winslowiella)
The steps and any description are KEGG's general ones. This genome's genes are matched to them by orthology.

[Adenine ribonucleotide degradation, AMP => Urate (module M00958, complete in this genome)]
Step 4: Adenosine <=> Inosine. Adenosine + H2O <=> Inosine + Ammonia (R01560, EC 3.5.4.4). Catalysed by adenosine deaminase: add (RIN69_11055); purine-nucleoside/S-methyl-5'-thioadenosine phosphorylase / adenosine deaminase: yfiH, RIN69_19380.
Step 5: Inosine <=> Hypoxanthine. Inosine + Orthophosphate <=> Hypoxanthine + alpha-D-Ribose 1-phosphate (R01863, EC 2.4.2.1). Catalysed by purine-nucleoside phosphorylase: deoD (RIN69_03345); purine-nucleoside/S-methyl-5'-thioadenosine phosphorylase / adenosine deaminase: yfiH, RIN69_19380; purine/pyrimidine-nucleoside phosphorylase: ppnP (RIN69_05395).
Step 6: Hypoxanthine <=> Xanthine. Hypoxanthine + NAD+ + H2O <=> Xanthine + NADH + H+ (R01768, EC 1.17.1.4). Catalysed by xanthine dehydrogenase YagR molybdenum-binding subunit: paoC (RIN69_06435); xanthine dehydrogenase YagS FAD-binding subunit: RIN69_06440; xanthine dehydrogenase small subunit: xdhA (RIN69_11190); xanthine dehydrogenase large subunit: xdhB (RIN69_11195); xanthine dehydrogenase YagT iron-sulfur-binding subunit: paoA (RIN69_06445).
Step 7: Xanthine <=> Urate. Xanthine + NAD+ + H2O <=> Urate + NADH + H+ (R02103, EC 1.17.1.4). Catalysed by xanthine dehydrogenase YagR molybdenum-binding subunit: paoC; xanthine dehydrogenase YagS FAD-binding subunit: RIN69_06440; xanthine dehydrogenase small subunit: xdhA; xanthine dehydrogenase large subunit: xdhB; xanthine dehydrogenase YagT iron-sulfur-binding subunit: paoA.

[Ornithine biosynthesis, glutamate => ornithine (module M00028, complete in this genome)]
Step 1: L-Glutamate <=> N-Acetyl-L-glutamate. Acetyl-CoA + L-Glutamate <=> CoA + N-Acetyl-L-glutamate (R00259, EC 2.3.1.1). Catalysed by amino-acid N-acetyltransferase: argA (RIN69_18010).
Step 2: N-Acetyl-L-glutamate <=> N-Acetyl-L-glutamate 5-phosphate. ATP + N-Acetyl-L-glutamate <=> ADP + N-Acetyl-L-glutamate 5-phosphate (R02649, EC 2.7.2.8). Catalysed by acetylglutamate kinase: argB (RIN69_21585).
Step 3: N-Acetyl-L-glutamate 5-phosphate <=> N-Acetyl-L-glutamate 5-semialdehyde. N-Acetyl-L-glutamate 5-semialdehyde + Orthophosphate + NADP+ <=> N-Acetyl-L-glutamate 5-phosphate + NADPH + H+ (R03443, EC 1.2.1.38). Catalysed by N-acetyl-gamma-glutamyl-phosphate reductase: argC (RIN69_12295), argC (RIN69_21590).
Step 4: N-Acetyl-L-glutamate 5-semialdehyde <=> N-Acetylornithine. N-Acetylornithine + 2-Oxoglutarate <=> N-Acetyl-L-glutamate 5-semialdehyde + L-Glutamate (R02283, EC 2.6.1.11). Catalysed by acetylornithine/N-succinyldiaminopimelate aminotransferase: RIN69_01735.
Step 5: N-Acetylornithine <=> L-Ornithine. N-Acetylornithine + H2O <=> Acetate + L-Ornithine (R00669, EC 3.5.1.16). Catalysed by acetylornithine deacetylase: argE (RIN69_21595).

[Guanine ribonucleotide biosynthesis, IMP => GDP,GTP (module M00050, complete in this genome)]
Step 1: IMP <=> Xanthosine 5'-phosphate. IMP + NAD+ + H2O <=> Xanthosine 5'-phosphate + NADH + H+ (R01130, EC 1.1.1.205). Catalysed by IMP dehydrogenase: guaB (RIN69_16675).
Step 2: Xanthosine 5'-phosphate <=> GMP. ATP + Xanthosine 5'-phosphate + Ammonia <=> AMP + Diphosphate + GMP (R01230, EC 6.3.5.2). Catalysed by GMP synthase (glutamine-hydrolysing): RIN69_09860, guaA (RIN69_16670). Alternatively: ATP + Xanthosine 5'-phosphate + L-Glutamine + H2O <=> AMP + Diphosphate + GMP + L-Glutamate (R01231, EC 6.3.5.2). Catalysed by GMP synthase (glutamine-hydrolysing): RIN69_09860, guaA.
Step 3: GMP <=> GDP. ATP + GMP <=> ADP + GDP (R00332, EC 2.7.4.8). Catalysed by guanylate kinase: gmk (RIN69_21970).
Step 4: GDP <=> GTP. ATP + GDP <=> ADP + GTP (R00330, EC 2.7.4.6). Catalysed by nucleoside-diphosphate kinase: ndk.

[Pyrimidine ribonucleotide biosynthesis, UMP => UDP/UTP,CDP/CTP (module M00052, complete in this genome)]
Step 1: UMP <=> UDP. ATP + UMP <=> ADP + UDP (R00158, EC 2.7.4.22). Catalysed by uridylate kinase: pyrH (RIN69_04555).
Step 2: UDP <=> UTP. ATP + UDP <=> ADP + UTP (R00156, EC 2.7.4.6). Catalysed by nucleoside-diphosphate kinase: ndk.
Step 3: UTP <=> CTP. ATP + UTP + Ammonia <=> ADP + Orthophosphate + CTP (R00571, EC 6.3.4.2). Catalysed by CTP synthase: pyrG (RIN69_17830). Alternatively: ATP + UTP + L-Glutamine + H2O <=> ADP + Orthophosphate + CTP + L-Glutamate (R00573, EC 6.3.4.2). Catalysed by CTP synthase: pyrG.
Step 4: CTP <=> CDP. ATP + CDP <=> ADP + CTP (R00570, EC 2.7.4.6). Catalysed by nucleoside-diphosphate kinase: ndk.

[Glucuronate degradation, glucuronate => pyruvate + glyceraldehyde-3P (module M00061, complete in this genome)]
Step 1: D-Glucuronate <=> D-Fructuronate (R01482, EC 5.3.1.12). Catalysed by glucuronate isomerase: uxaC (RIN69_19510).
Step 2: D-Fructuronate <=> D-Mannonate. D-Mannonate + NAD+ <=> D-Fructuronate + NADH + H+ (R02454, EC 1.1.1.57). Catalysed by fructuronate reductase: RIN69_14970.
Step 3: D-Mannonate <=> 2-Dehydro-3-deoxy-D-gluconate. D-Mannonate <=> 2-Dehydro-3-deoxy-D-gluconate + H2O (R05606, EC 4.2.1.8). Catalysed by mannonate dehydratase: uxuA (RIN69_01215); mannonate dehydratase: RIN69_14955.
Step 4: 2-Dehydro-3-deoxy-D-gluconate <=> 2-Dehydro-3-deoxy-6-phospho-D-gluconate. ATP + 2-Dehydro-3-deoxy-D-gluconate <=> ADP + 2-Dehydro-3-deoxy-6-phospho-D-gluconate (R01541, EC 2.7.1.45). Catalysed by 2-dehydro-3-deoxygluconokinase: RIN69_00095, RIN69_00560.
Step 5: 2-Dehydro-3-deoxy-6-phospho-D-gluconate <=> Pyruvate + D-Glyceraldehyde 3-phosphate. 2-Dehydro-3-deoxy-6-phospho-D-gluconate <=> D-Glyceraldehyde 3-phosphate + Pyruvate (R05605, EC 4.1.2.14). Catalysed by 2-dehydro-3-deoxyphosphogluconate aldolase / (4S)-4-hydroxy-2-oxoglutarate aldolase: RIN69_13250.

[ADP-LDmanHep biosynthesis, sedoheptulose-7P => ADP-LDmanHep (module M00064, complete in this genome)]
Step 1: Sedoheptulose 7-phosphate <=> D-glycero-beta-D-manno-Heptose 7-phosphate (R05645, EC 5.3.1.28). Catalysed by D-sedoheptulose 7-phosphate isomerase: lpcA (RIN69_04985).
Step 2: D-glycero-beta-D-manno-Heptose 7-phosphate <=> D-glycero-beta-D-manno-Heptose 1,7-bisphosphate. ATP + D-glycero-beta-D-manno-Heptose 7-phosphate <=> ADP + D-glycero-beta-D-manno-Heptose 1,7-bisphosphate (R05646, EC 2.7.1.167). Catalysed by D-beta-D-heptose 7-phosphate kinase / D-beta-D-heptose 1-phosphate adenosyltransferase: hldE (RIN69_19040).
Step 3: D-glycero-beta-D-manno-Heptose 1,7-bisphosphate <=> D-glycero-beta-D-manno-Heptose 1-phosphate. D-glycero-beta-D-manno-Heptose 1,7-bisphosphate + H2O <=> D-glycero-beta-D-manno-Heptose 1-phosphate + Orthophosphate (R05647, EC 3.1.3.82). Catalysed by D-glycero-D-manno-heptose 1,7-bisphosphate phosphatase: gmhB (RIN69_04705).
Step 4: D-glycero-beta-D-manno-Heptose 1-phosphate <=> ADP-D-glycero-beta-D-manno-heptose. ATP + D-glycero-beta-D-manno-Heptose 1-phosphate <=> Diphosphate + ADP-D-glycero-beta-D-manno-heptose (R05644, EC 2.7.7.70). Catalysed by D-beta-D-heptose 7-phosphate kinase / D-beta-D-heptose 1-phosphate adenosyltransferase: hldE.
Step 5: ADP-D-glycero-beta-D-manno-heptose <=> ADP-L-glycero-beta-D-manno-heptose (R05176, EC 5.1.3.20). Catalysed by ADP-L-glycero-D-manno-heptose 6-epimerase: rfaD (RIN69_21795).

[Histidine degradation, histidine => N-formiminoglutamate => glutamate (module M00045, complete in this genome)]
Step 1: L-Histidine <=> Urocanate. L-Histidine <=> Urocanate + Ammonia (R01168, EC 4.3.1.3). Catalysed by histidine ammonia-lyase: hutH (RIN69_07845).
Step 2: Urocanate <=> 4-Imidazolone-5-propanoate. 4-Imidazolone-5-propanoate <=> Urocanate + H2O (R02914, EC 4.2.1.49). Catalysed by urocanate hydratase: hutU (RIN69_07840).
Step 3: 4-Imidazolone-5-propanoate <=> N-Formimino-L-glutamate. 4-Imidazolone-5-propanoate + H2O <=> N-Formimino-L-glutamate (R02288, EC 3.5.2.7). Catalysed by imidazolonepropionase: hutI (RIN69_07865).
Step 4: N-Formimino-L-glutamate <=> N-Formyl-L-glutamate. N-Formimino-L-glutamate + H2O <=> N-Formyl-L-glutamate + Ammonia (R02286, EC 3.5.3.13). Catalysed by formimidoylglutamate deiminase: RIN69_07860.
Step 5: N-Formyl-L-glutamate <=> L-Glutamate. N-Formyl-L-glutamate + H2O <=> Formate + L-Glutamate (R00525, EC 3.5.1.68). Catalysed by N-formylglutamate deformylase: hutG (RIN69_07870).

[Pantothenate biosynthesis, valine/L-aspartate => pantothenate (module M00119, complete in this genome)]
Step 1: L-Valine <=> 3-Methyl-2-oxobutanoic acid. Reaction R01214 (ilvE), as in step 5 of module M00019.
Step 2: 3-Methyl-2-oxobutanoic acid <=> 2-Dehydropantoate. 5,10-Methylenetetrahydrofolate + 3-Methyl-2-oxobutanoic acid + H2O <=> Tetrahydrofolate + 2-Dehydropantoate (R01226, EC 2.1.2.11). Catalysed by 3-methyl-2-oxobutanoate hydroxymethyltransferase: panB (RIN69_04425).
Step 3: 2-Dehydropantoate <=> (R)-Pantoate. (R)-Pantoate + NADP+ <=> 2-Dehydropantoate + NADPH + H+ (R02472, EC 1.1.1.169). Catalysed by 2-dehydropantoate 2-reductase: panE (RIN69_05555).
Step 4: New starting compound: L-Aspartate <=> beta-Alanine. L-Aspartate <=> beta-Alanine + CO2 (R00489, EC 4.1.1.11, 4.1.1.15). Catalysed by aspartate 1-decarboxylase: panD (RIN69_04415); glutamate decarboxylase: RIN69_17210.
Step 5: (R)-Pantoate + beta-Alanine <=> Pantothenate. ATP + (R)-Pantoate + beta-Alanine <=> AMP + Diphosphate + Pantothenate (R02473, EC 6.3.2.1). Catalysed by pantoate--beta-alanine ligase: panC (RIN69_04420).

[Coenzyme A biosynthesis, pantothenate => CoA (module M00120, complete in this genome)]
Step 1: Pantothenate <=> D-4'-Phosphopantothenate. ATP + Pantothenate <=> ADP + D-4'-Phosphopantothenate (R03018, EC 2.7.1.33). Catalysed by type I pantothenate kinase: coaA (RIN69_21040).
Step 2: D-4'-Phosphopantothenate <=> (R)-4'-Phosphopantothenoyl-L-cysteine. CTP + D-4'-Phosphopantothenate + L-Cysteine <=> CMP + Diphosphate + (R)-4'-Phosphopantothenoyl-L-cysteine (R04231, EC 6.3.2.5). Catalysed by phosphopantothenoylcysteine decarboxylase / phosphopantothenate---cysteine ligase: coaBC (RIN69_21885).
Step 3: (R)-4'-Phosphopantothenoyl-L-cysteine <=> Pantetheine 4'-phosphate. (R)-4'-Phosphopantothenoyl-L-cysteine <=> Pantetheine 4'-phosphate + CO2 (R03269, EC 4.1.1.36). Catalysed by phosphopantothenoylcysteine decarboxylase / phosphopantothenate---cysteine ligase: coaBC.
Step 4: Pantetheine 4'-phosphate <=> Dephospho-CoA. ATP + Pantetheine 4'-phosphate <=> Diphosphate + Dephospho-CoA (R03035, EC 2.7.7.3). Catalysed by pantetheine-phosphate adenylyltransferase: coaD (RIN69_21860).
Step 5: Dephospho-CoA <=> CoA. ATP + Dephospho-CoA <=> ADP + CoA (R00130, EC 2.7.1.24). Catalysed by dephospho-CoA kinase: coaE (RIN69_04195).

[Biotin biosynthesis, pimeloyl-ACP/CoA => biotin (module M00123, complete in this genome)]
Step 1: Pimeloyl-[acyl-carrier protein] <=> 8-Amino-7-oxononanoate. Pimeloyl-[acyl-carrier protein] + L-Alanine <=> 8-Amino-7-oxononanoate + Acyl-carrier protein + CO2 (R10124, EC 2.3.1.47). Catalysed by 8-amino-7-oxononanoate synthase: bioF (RIN69_07565).
Step 2: New starting compound: Pimeloyl-CoA <=> 8-Amino-7-oxononanoate. Pimeloyl-CoA + L-Alanine <=> 8-Amino-7-oxononanoate + CoA + CO2 (R03210, EC 2.3.1.47). Catalysed by 8-amino-7-oxononanoate synthase: bioF.
Step 3: 8-Amino-7-oxononanoate <=> 7,8-Diaminononanoate. S-Adenosyl-L-methionine + 8-Amino-7-oxononanoate <=> S-Adenosyl-4-methylthio-2-oxobutanoate + 7,8-Diaminononanoate (R03231, EC 2.6.1.62). Catalysed by adenosylmethionine---8-amino-7-oxononanoate aminotransferase: bioA (RIN69_07555).
Step 4: 7,8-Diaminononanoate <=> Dethiobiotin. ATP + 7,8-Diaminononanoate + CO2 <=> ADP + Orthophosphate + Dethiobiotin (R03182, EC 6.3.3.3). Catalysed by dethiobiotin synthetase: bioD (RIN69_07575), bioD (RIN69_11125).
Step 5: Dethiobiotin <=> Biotin. Dethiobiotin + Sulfur donor + 2 S-Adenosyl-L-methionine + 2 e- + 2 H+ <=> Biotin + 2 L-Methionine + 2 5'-Deoxyadenosine (R01078, EC 2.8.1.6). Catalysed by biotin synthase: bioB (RIN69_07560).

[Galactonate degradation, De Ley-Doudoroff pathway, galactonate => glycerate-3P (module M00552, complete in this genome)]
Step 1: D-Galactonate <=> 2-Dehydro-3-deoxy-D-galactonate. D-Galactonate <=> 2-Dehydro-3-deoxy-D-galactonate + H2O (R03033, EC 4.2.1.6). Catalysed by galactonate dehydratase: dgoD (RIN69_00045).
Step 2: 2-Dehydro-3-deoxy-D-galactonate <=> 2-Dehydro-3-deoxy-6-phospho-D-galactonate. ATP + 2-Dehydro-3-deoxy-D-galactonate <=> ADP + 2-Dehydro-3-deoxy-6-phospho-D-galactonate (R03387, EC 2.7.1.58). Catalysed by 2-dehydro-3-deoxygalactonokinase: RIN69_00035.
Step 3: 2-Dehydro-3-deoxy-6-phospho-D-galactonate <=> D-Glyceraldehyde 3-phosphate. 2-Dehydro-3-deoxy-6-phospho-D-galactonate <=> Pyruvate + D-Glyceraldehyde 3-phosphate (R01064, EC 4.1.2.21). Catalysed by 2-dehydro-3-deoxyphosphogalactonate aldolase: RIN69_00040.
Step 4: D-Glyceraldehyde 3-phosphate <=> 3-Phospho-D-glyceroyl phosphate. Reaction R01061 (gapA), as in step 6 of module M00001.
Step 5: 3-Phospho-D-glyceroyl phosphate <=> 3-Phospho-D-glycerate. Reaction R01512 (pgk), as in step 7 of module M00001.

[Galacturonate degradation, bacteria, galacturonate => pyruvate + glyceraldehyde-3P (module M00631, complete in this genome)]
Step 1: D-Galacturonate <=> D-Tagaturonate (R01983, EC 5.3.1.12). Catalysed by glucuronate isomerase: uxaC.
Step 2: D-Tagaturonate <=> D-Altronate. D-Altronate + NAD+ <=> D-Tagaturonate + NADH + H+ (R02555, EC 1.1.1.58). Catalysed by tagaturonate reductase: RIN69_19505.
Step 3: D-Altronate <=> 2-Dehydro-3-deoxy-D-gluconate. D-Altronate <=> 2-Dehydro-3-deoxy-D-gluconate + H2O (R01540, EC 4.2.1.7). Catalysed by altronate hydrolase: RIN69_19500.
Step 4: 2-Dehydro-3-deoxy-D-gluconate <=> 2-Dehydro-3-deoxy-6-phospho-D-gluconate. Reaction R01541 (RIN69_00095, RIN69_00560), as in step 4 of module M00061.
Step 5: 2-Dehydro-3-deoxy-6-phospho-D-gluconate <=> Pyruvate + D-Glyceraldehyde 3-phosphate. Reaction R05605 (RIN69_13250), as in step 5 of module M00061.

[Arginine succinyltransferase pathway, arginine => glutamate (module M00879, complete in this genome)]
Step 1: L-Arginine <=> N2-Succinyl-L-arginine. Succinyl-CoA + L-Arginine <=> CoA + N2-Succinyl-L-arginine (R00832, EC 2.3.1.109). Catalysed by arginine N-succinyltransferase: astA (RIN69_10335).
Step 2: N2-Succinyl-L-arginine <=> N2-Succinyl-L-ornithine. N2-Succinyl-L-arginine + 2 H2O <=> N2-Succinyl-L-ornithine + CO2 + 2 Ammonia (R04189, EC 3.5.3.23). Catalysed by succinylarginine dihydrolase: astB (RIN69_10345).
Step 3: N2-Succinyl-L-ornithine <=> N-Succinyl-L-glutamate 5-semialdehyde. N2-Succinyl-L-ornithine + 2-Oxoglutarate <=> N-Succinyl-L-glutamate 5-semialdehyde + L-Glutamate (R04217, EC 2.6.1.81). Catalysed by succinylornithine aminotransferase: RIN69_10330.
Step 4: N-Succinyl-L-glutamate 5-semialdehyde <=> N-Succinyl-L-glutamate. N-Succinyl-L-glutamate 5-semialdehyde + NAD+ + H2O <=> N-Succinyl-L-glutamate + NADH + H+ (R05049, EC 1.2.1.71). Catalysed by succinylglutamic semialdehyde dehydrogenase: astD (RIN69_10340).
Step 5: N-Succinyl-L-glutamate <=> L-Glutamate. N-Succinyl-L-glutamate + H2O <=> L-Glutamate + Succinate (R00411, EC 3.5.1.96). Catalysed by succinylglutamate desuccinylase: astE (RIN69_10350).

[Molybdenum cofactor biosynthesis, GTP => molybdenum cofactor (module M00880, complete in this genome)]
Step 1: GTP <=> (8S)-3',8-Cyclo-7,8-dihydroguanosine 5'-triphosphate. GTP + S-Adenosyl-L-methionine + Reduced acceptor <=> (8S)-3',8-Cyclo-7,8-dihydroguanosine 5'-triphosphate + 5'-Deoxyadenosine + L-Methionine + Acceptor (R09394, EC 4.1.99.22). Catalysed by GTP 3',8-cyclase: moaA (RIN69_07600).
Step 2: (8S)-3',8-Cyclo-7,8-dihydroguanosine 5'-triphosphate <=> Precursor Z. (8S)-3',8-Cyclo-7,8-dihydroguanosine 5'-triphosphate + H2O <=> Precursor Z + Diphosphate (R11372, EC 4.6.1.17). Catalysed by cyclic pyranopterin monophosphate synthase: moaC (RIN69_07610).
Step 3: Precursor Z <=> Molybdopterin. Precursor Z + 2 Thiocarboxy-[sulfur-carrier protein] <=> Molybdopterin + 2 Sulfur-carrier protein (R09395, EC 2.8.1.12). Catalysed by molybdopterin synthase catalytic subunit: moaE (RIN69_07620).
Step 4: Molybdopterin <=> Adenylated molybdopterin. ATP + Molybdopterin <=> Diphosphate + Adenylated molybdopterin (R09726, EC 2.7.7.75). Catalysed by molybdopterin adenylyltransferase: moaB (RIN69_07605); molybdopterin adenylyltransferase: mog (RIN69_03565).
Step 5: Adenylated molybdopterin <=> Molybdoenzyme molybdenum cofactor. Adenylated molybdopterin + Molybdate <=> Molybdoenzyme molybdenum cofactor + AMP + H2O (R09735, EC 2.10.1.1). Catalysed by molybdopterin molybdotransferase: moeA (RIN69_07970).

[Pyrimidine degradation, uracil => 3-hydroxypropanoate (module M00939, complete in this genome)]
Step 1: Uracil <=> (Z)-3-Ureidoacrylate peracid. Uracil + Reduced FMN + Oxygen <=> (Z)-3-Ureidoacrylate peracid + FMN (R09936, EC 1.14.99.46). Catalysed by pyrimidine oxygenase: rutA (RIN69_08605); flavin reductase: rutF (RIN69_08580).
Step 2: (Z)-3-Ureidoacrylate peracid <=> (Z)-3-Peroxyaminoacrylate. (Z)-3-Ureidoacrylate peracid + H2O <=> (Z)-3-Peroxyaminoacrylate + Carbamate (R09947, EC 3.5.1.110). Catalysed by ureidoacrylate peracid hydrolase: rutB (RIN69_08600).
Step 3: (Z)-3-Peroxyaminoacrylate <=> Aminoacrylate (R09982). Catalysed by aminoacrylate peracid reductase: rutC (RIN69_08595).
Step 4: Aminoacrylate <=> 3-Oxopropanoate. Aminoacrylate + H2O <=> 3-Oxopropanoate + Ammonia (R09983, EC 3.5.1.-). Catalysed by aminoacrylate hydrolase: rutD (RIN69_08590).
Step 5: 3-Oxopropanoate <=> 3-Hydroxypropanoate. 3-Hydroxypropanoate + NADP+ <=> 3-Oxopropanoate + NADPH + H+ (R09289, EC 1.1.1.-). Catalysed by 3-hydroxypropanoate dehydrogenase: RIN69_08585; 3-hydroxy acid dehydrogenase / malonic semialdehyde reductase: ydfG (RIN69_11180).

[GABA (gamma-Aminobutyrate) shunt (module M00027, complete in this genome)]
Step 1: L-Glutamate <=> 4-Aminobutanoate. L-Glutamate <=> 4-Aminobutanoate + CO2 (R00261, EC 4.1.1.15). Catalysed by glutamate decarboxylase: RIN69_17210.
Step 2: 4-Aminobutanoate <=> Succinate semialdehyde. 4-Aminobutanoate + 2-Oxoglutarate <=> Succinate semialdehyde + L-Glutamate (R01648, EC 2.6.1.19). Catalysed by 4-aminobutyrate aminotransferase: RIN69_18795; 4-aminobutyrate aminotransferase / (S)-3-amino-2-methylpropionate transaminase / 5-aminovalerate transaminase: gabT (RIN69_14690).
Step 3: Succinate semialdehyde <=> Succinate. Succinate semialdehyde + NAD+ + H2O <=> Succinate + NADH + H+ (R00713, EC 1.2.1.16, 1.2.1.24). Catalysed by succinate-semialdehyde dehydrogenase / glutarate-semialdehyde dehydrogenase: RIN69_02325, RIN69_08550; succinate-semialdehyde dehydrogenase: RIN69_11410. Alternatively: Succinate semialdehyde + NADP+ + H2O <=> Succinate + NADPH + H+ (R00714, EC 1.2.1.16, 1.2.1.79). Catalysed by succinate-semialdehyde dehydrogenase / glutarate-semialdehyde dehydrogenase: RIN69_02325, RIN69_08550; succinate-semialdehyde dehydrogenase: RIN69_11410.

[Adenine ribonucleotide biosynthesis, IMP => ADP,ATP (module M00049, complete in this genome)]
Step 1: IMP <=> N6-(1,2-Dicarboxyethyl)-AMP. GTP + IMP + L-Aspartate <=> GDP + Orthophosphate + N6-(1,2-Dicarboxyethyl)-AMP (R01135, EC 6.3.4.4). Catalysed by adenylosuccinate synthase: RIN69_20025.
Step 2: N6-(1,2-Dicarboxyethyl)-AMP <=> AMP. N6-(1,2-Dicarboxyethyl)-AMP <=> Fumarate + AMP (R01083, EC 4.3.2.2). Catalysed by adenylosuccinate lyase: purB.
Step 3: AMP <=> ADP. ATP + AMP <=> 2 ADP (R00127, EC 2.7.4.3). Catalysed by adenylate kinase: adk (RIN69_05835).
Step 4: ADP <=> ATP. ATP + NDP <=> ADP + Nucleoside triphosphate (R00331, EC 2.7.4.6). Catalysed by nucleoside-diphosphate kinase: ndk.

[Polyamine biosynthesis, arginine => agmatine => putrescine => spermidine (module M00133, complete in this genome)]
Step 1: L-Arginine <=> Agmatine. L-Arginine <=> Agmatine + CO2 (R00566, EC 4.1.1.19). Catalysed by arginine decarboxylase: speA (RIN69_18445).
Step 2: Agmatine <=> Putrescine. Agmatine + H2O <=> Putrescine + Urea (R01157, EC 3.5.3.11). Catalysed by agmatinase: speB (RIN69_18440).
Step 3: New starting compound: S-Adenosyl-L-methionine <=> S-Adenosylmethioninamine. Reaction R00178 (speD), as in step 2 of module M00034.
Step 4: S-Adenosylmethioninamine + Putrescine <=> Spermidine. Reaction R01920 (speE), as in step 3 of module M00034.

[CMP-KDO biosynthesis, ribulose-5P => CMP-KDO (module M00063, complete in this genome)]
Step 1: D-Ribulose 5-phosphate <=> D-Arabinose 5-phosphate. D-Arabinose 5-phosphate <=> D-Ribulose 5-phosphate (R01530, EC 5.3.1.13). Catalysed by arabinose-5-phosphate isomerase: kdsD (RIN69_02475).
Step 2: D-Arabinose 5-phosphate <=> 3-Deoxy-D-manno-octulosonate 8-phosphate. 3-Deoxy-D-manno-octulosonate 8-phosphate + Orthophosphate <=> Phosphoenolpyruvate + D-Arabinose 5-phosphate + H2O (R03254, EC 2.5.1.55). Catalysed by 2-dehydro-3-deoxyphosphooctonate aldolase (KDO 8-P synthase): kdsA (RIN69_10210).
Step 3: 3-Deoxy-D-manno-octulosonate 8-phosphate <=> 3-Deoxy-D-manno-octulosonate. 3-Deoxy-D-manno-octulosonate 8-phosphate + H2O <=> 3-Deoxy-D-manno-octulosonate + Orthophosphate (R03350, EC 3.1.3.45). Catalysed by 3-deoxy-D-manno-octulosonate 8-phosphate phosphatase (KDO 8-P phosphatase): kdsC (RIN69_02470).
Step 4: 3-Deoxy-D-manno-octulosonate <=> CMP-3-deoxy-D-manno-octulosonate. CTP + 3-Deoxy-D-manno-octulosonate <=> Diphosphate + CMP-3-deoxy-D-manno-octulosonate (R03351, EC 2.7.7.38). Catalysed by 3-deoxy-manno-octulosonate cytidylyltransferase (CMP-KDO synthetase): kdsB (RIN69_08305).

[Assimilatory sulfate reduction, sulfate => H2S (module M00176, complete in this genome)]
Step 1: Sulfate <=> Adenylyl sulfate. ATP + Sulfate <=> Diphosphate + Adenylyl sulfate (R00529, EC 2.7.7.4). Catalysed by sulfate adenylyltransferase subunit 1: cysN (RIN69_17755); sulfate adenylyltransferase subunit 2: cysD (RIN69_17760).
Step 2: Adenylyl sulfate <=> 3'-Phosphoadenylyl sulfate. ATP + Adenylyl sulfate <=> ADP + 3'-Phosphoadenylyl sulfate (R00509, EC 2.7.1.25). Catalysed by adenylylsulfate kinase: cysC (RIN69_17750).
Step 3: 3'-Phosphoadenylyl sulfate <=> Sulfite. Thioredoxin + 3'-Phosphoadenylyl sulfate <=> Thioredoxin disulfide + Sulfite + Adenosine 3',5'-bisphosphate (R02021, EC 1.8.4.8). Catalysed by phosphoadenosine phosphosulfate reductase: RIN69_17785.
Step 4: Sulfite <=> Hydrogen sulfide. Hydrogen sulfide + 3 NADP+ + 3 H2O <=> Sulfite + 3 NADPH + 3 H+ (R00858, EC 1.8.1.2). Catalysed by sulfite reductase (NADPH) flavoprotein alpha-component: RIN69_02405, cysJ (RIN69_17795); sulfite reductase (NADPH) hemoprotein beta-component: cysI (RIN69_17790).

[Glycine cleavage system (module M00621, complete in this genome)]
Step 1: Glycine + Lipoylprotein <=> [Protein]-S8-aminomethyldihydrolipoyllysine + CO2 (R03425, EC 1.4.4.2). Catalysed by glycine cleavage system P protein (glycine dehydrogenase): gcvP (RIN69_18265).
Step 2: [Protein]-S8-aminomethyldihydrolipoyllysine + Tetrahydrofolate <=> Dihydrolipoylprotein + 5,10-Methylenetetrahydrofolate + Ammonia (R04125, EC 2.1.2.10). Catalysed by glycine cleavage system T protein (aminomethyltransferase): gcvT (RIN69_18275).
Step 3: Dihydrolipoylprotein <=> Lipoylprotein. Dihydrolipoylprotein + NAD+ <=> Lipoylprotein + NADH + H+ (R03815, EC 1.8.1.4). Catalysed by dihydrolipoyl dehydrogenase: lpdA.
Step 4: From the substrate of step 2: Glycine + Tetrahydrofolate <=> Ammonia + 5,10-Methylenetetrahydrofolate. Glycine + Tetrahydrofolate + NAD+ <=> 5,10-Methylenetetrahydrofolate + Ammonia + CO2 + NADH + H+ (R01221, EC 1.4.1.27). Catalysed by glycine cleavage system P protein (glycine dehydrogenase): gcvP; dihydrolipoyl dehydrogenase: lpdA; glycine cleavage system T protein (aminomethyltransferase): gcvT; glycine cleavage system H protein: gcvH (RIN69_18270).

[Galactose degradation, Leloir pathway, galactose => alpha-D-glucose-1P (module M00632, complete in this genome)]
Step 1: D-Galactose <=> alpha-D-Galactose (R10619, EC 5.1.3.3). Catalysed by aldose 1-epimerase: galM (RIN69_07420).
Step 2: alpha-D-Galactose <=> alpha-D-Galactose 1-phosphate. ATP + alpha-D-Galactose <=> ADP + alpha-D-Galactose 1-phosphate (R01092, EC 2.7.1.6). Catalysed by galactokinase: galK (RIN69_07425).
Step 3: alpha-D-Galactose 1-phosphate + UDP-glucose <=> UDP-alpha-D-galactose + D-Glucose 1-phosphate. UDP-glucose + alpha-D-Galactose 1-phosphate <=> D-Glucose 1-phosphate + UDP-alpha-D-galactose (R00955, EC 2.7.7.12). Catalysed by UDPglucose--hexose-1-phosphate uridylyltransferase: galT (RIN69_07430).
Step 4: UDP-alpha-D-galactose <=> UDP-glucose. UDP-glucose <=> UDP-alpha-D-galactose (R00291, EC 5.1.3.2). Catalysed by UDP-glucose 4-epimerase: galE (RIN69_14800), galE (RIN69_21835).

[Leucine biosynthesis, 2-oxoisovalerate => 2-oxoisocaproate (module M00432, complete in this genome)]
Step 1: 3-Methyl-2-oxobutanoic acid + Acetyl-CoA <=> alpha-Isopropylmalate. alpha-Isopropylmalate + CoA <=> Acetyl-CoA + 3-Methyl-2-oxobutanoic acid + H2O (R01213, EC 2.3.3.13). Catalysed by 2-isopropylmalate synthase: leuA (RIN69_04065), leuA (RIN69_20435).
Step 2: alpha-Isopropylmalate => (2R,3S)-3-Isopropylmalate. alpha-Isopropylmalate <=> 2-Isopropylmaleate + H2O (R03968, EC 4.2.1.33). Catalysed by 3-isopropylmalate/(R)-2-methylmalate dehydratase large subunit: leuC (RIN69_04055); 3-isopropylmalate/(R)-2-methylmalate dehydratase small subunit: leuD (RIN69_04050). Then: (2R,3S)-3-Isopropylmalate <=> 2-Isopropylmaleate + H2O (R04001, EC 4.2.1.33). Catalysed by 3-isopropylmalate/(R)-2-methylmalate dehydratase large subunit: leuC; 3-isopropylmalate/(R)-2-methylmalate dehydratase small subunit: leuD.
Step 3: (2R,3S)-3-Isopropylmalate <=> 4-Methyl-2-oxopentanoate. (2R,3S)-3-Isopropylmalate + NAD+ <=> (2S)-2-Isopropyl-3-oxosuccinate + NADH + H+ (R04426, EC 1.1.1.85). Catalysed by 3-isopropylmalate dehydrogenase: leuB (RIN69_04060). Then: 4-Methyl-2-oxopentanoate + CO2 <=> (2S)-2-Isopropyl-3-oxosuccinate (R01652). Non-enzymatic.

[Fatty acid biosynthesis, initiation (module M00082, complete in this genome)]
Step 1: Acetyl-CoA <=> Malonyl-CoA. ATP + Acetyl-CoA + HCO3- <=> ADP + Orthophosphate + Malonyl-CoA (R00742, EC 6.4.1.2). Catalysed by acetyl-CoA carboxylase, biotin carboxylase subunit: accC (RIN69_02235); acetyl-CoA carboxylase carboxyl transferase subunit alpha: accA (RIN69_04625); acetyl-CoA carboxylase carboxyl transferase subunit beta: accD (RIN69_15690); acetyl-CoA carboxylase biotin carboxyl carrier protein: accB (RIN69_02240).
Step 2: Malonyl-CoA <=> Malonyl-[acyl-carrier protein]. Malonyl-CoA + Acyl-carrier protein <=> CoA + Malonyl-[acyl-carrier protein] (R01626, EC 2.3.1.39). Catalysed by [acyl-carrier-protein] S-malonyltransferase: RIN69_08900, fabD (RIN69_09430).
Step 3: From the substrate of step 1: Acetyl-CoA <=> Acetyl-[acyl-carrier protein]. Reaction R01624. No gene is listed for this step.
Step 4: Acetyl-[acyl-carrier protein] + Malonyl-[acyl-carrier protein] <=> Acetoacetyl-[acp]. Reaction R04355 (RIN69_09130, fabB, RIN69_00290, RIN69_09145, fabF), as in step 1 of module M00083.
* Alternative to steps 3-4: Acetyl-CoA + Malonyl-[acyl-carrier protein] <=> Acetoacetyl-[acp]. Acetyl-CoA + Malonyl-[acyl-carrier protein] <=> Acetoacetyl-[acp] + CoA + CO2 (R10707, EC 2.3.1.180). Catalysed by 3-oxoacyl-[acyl-carrier-protein] synthase III: RIN69_06295, RIN69_09425.

[Pyruvate oxidation, pyruvate => acetyl-CoA (module M00307, complete in this genome)]
Step 1: Pyruvate + Thiamin diphosphate => 2-(alpha-Hydroxyethyl)thiamine diphosphate. Pyruvate + Thiamin diphosphate <=> 2-(alpha-Hydroxyethyl)thiamine diphosphate + CO2 (R00014, EC 1.2.4.1, 2.2.1.6). Catalysed by pyruvate dehydrogenase E1 component: aceE (RIN69_04260); acetolactate synthase I/II/III large subunit: ilvI, RIN69_06285, RIN69_18370, RIN69_19315, ilvG, alsS; acetolactate synthase I/III small subunit: ilvN; acetolactate synthase II small subunit: ilvM.
Step 2: 2-(alpha-Hydroxyethyl)thiamine diphosphate + Enzyme N6-(lipoyl)lysine <=> [Dihydrolipoyllysine-residue acetyltransferase] S-acetyldihydrolipoyllysine + Thiamin diphosphate (R03270, EC 1.2.4.1). Catalysed by pyruvate dehydrogenase E1 component: aceE.
Step 3: [Dihydrolipoyllysine-residue acetyltransferase] S-acetyldihydrolipoyllysine => Acetyl-CoA + Enzyme N6-(dihydrolipoyl)lysine. Acetyl-CoA + Enzyme N6-(dihydrolipoyl)lysine <=> CoA + [Dihydrolipoyllysine-residue acetyltransferase] S-acetyldihydrolipoyllysine (R02569, EC 2.3.1.12). Catalysed by pyruvate dehydrogenase E2 component (dihydrolipoyllysine-residue acetyltransferase): aceF (RIN69_04265).
* Alternative to steps 1-3: Pyruvate <=> Acetyl-CoA. Pyruvate + CoA + NAD+ <=> Acetyl-CoA + CO2 + NADH + H+ (R00209, EC 1.2.1.104). Catalysed by pyruvate dehydrogenase E1 component: aceE; dihydrolipoyl dehydrogenase: lpdA; pyruvate dehydrogenase E2 component (dihydrolipoyllysine-residue acetyltransferase): aceF. Alternatively: 2 Reduced ferredoxin + Acetyl-CoA + CO2 + 2 H+ <=> 2 Oxidized ferredoxin + Pyruvate + CoA (R01196, EC 1.2.7.1). Catalysed by pyruvate-ferredoxin/flavodoxin oxidoreductase: nifJ (RIN69_12080). Alternatively: Pyruvate + CoA + Oxidized flavodoxin <=> Acetyl-CoA + CO2 + Reduced flavodoxin (R10866, EC 1.2.8.1). Catalysed by pyruvate-ferredoxin/flavodoxin oxidoreductase: nifJ.
Step 4: Enzyme N6-(dihydrolipoyl)lysine <=> Enzyme N6-(lipoyl)lysine. Reaction R07618 (lpdA), as in step 6 of module M00009.

[Glycogen biosynthesis, glucose-1P => glycogen/starch (module M00854, complete in this genome)]
Step 1: D-Glucose 1-phosphate <=> UDP-glucose. UTP + D-Glucose 1-phosphate <=> Diphosphate + UDP-glucose (R00289, EC 2.7.7.9). Catalysed by UTP--glucose-1-phosphate uridylyltransferase: galU (RIN69_12700), galF (RIN69_14805).
Step 2: UDP-glucose <=> Amylose. Reaction R00292. No gene is listed for this step.
Step 3: From the substrate of step 1: D-Glucose 1-phosphate <=> ADP-glucose. ATP + D-Glucose 1-phosphate <=> Diphosphate + ADP-glucose (R00948, EC 2.7.7.27). Catalysed by glucose-1-phosphate adenylyltransferase: glgC (RIN69_01455).
Step 4: ADP-glucose <=> Amylose. ADP-glucose + Amylose <=> ADP + Amylose (R02421, EC 2.4.1.21). Catalysed by starch synthase: glgA (RIN69_01460).
Step 5: Amylose <=> Starch (R02110, EC 2.4.1.18). Catalysed by 1,4-alpha-glucan branching enzyme: glgB (RIN69_01445).

[Lipoic acid biosynthesis, plants and bacteria, octanoyl-ACP => dihydrolipoyl-E2/H (module M00881, complete in this genome)]
Step 1: Octanoyl-[acp] <=> [Lipoyl-carrier protein E2]-N6-octanoyl-L-lysine. Octanoyl-[acp] + Lipoyl-carrier protein E2 <=> [Lipoyl-carrier protein E2]-N6-octanoyl-L-lysine + Acyl-carrier protein (R12427, EC 2.3.1.181). Catalysed by lipoyl(octanoyl) transferase: lipB (RIN69_06725).
Step 2: [Lipoyl-carrier protein E2]-N6-octanoyl-L-lysine <=> Enzyme N6-(dihydrolipoyl)lysine. [Lipoyl-carrier protein E2]-N6-octanoyl-L-lysine + [Fe-S] cluster scaffold protein carrying a [4Fe-4S]2+ cluster + 2 S-Adenosyl-L-methionine + 2 Reduced [2Fe-2S] ferredoxin + 8 H+ <=> Enzyme N6-(dihydrolipoyl)lysine + [Fe-S] cluster scaffold protein + 2 Hydrogen sulfide + 4 Fe2+ + 2 L-Methionine + 2 5'-Deoxyadenosine + 2 Oxidized [2Fe-2S] ferredoxin (R12423, EC 2.8.1.8). Catalysed by lipoyl synthase: lipA (RIN69_06720).
Step 3: From the substrate of step 1: Octanoyl-[acp] <=> [Glycine cleavage system H]-N6-octanoyl-L-lysine. Octanoyl-[acp] + Glycine cleavage system H <=> [Glycine cleavage system H]-N6-octanoyl-L-lysine + Acyl-carrier protein (R12428, EC 2.3.1.181). Catalysed by lipoyl(octanoyl) transferase: lipB.
